One subsystem of Path2Models BMID000000142234, a genome-scale metabolic model of Mannheimia haemolytica M42548: 3 reactions and 4 genes.
The model assigns no subsystems; reactions are grouped by the KEGG pathway of their KEGG reaction, so a group may be only a fragment of its pathway. Arrows are two-way because the pipeline did not curate directions.

1. 5,10-Methylenetetrahydrofolate:glycine hydroxymethyltransferase, EC 2.1.2.1
   (6R)-5,10-methylenetetrahydrofolate + H2O + glycine <=> L-serine + (6S)-5,6,7,8-tetrahydrofolate  (intracellular)
   Genes: MHH_c28350

2. L-aspartate:ammonia ligase (AMP-forming), EC 6.3.1.1, 6.3.5.4
   H(+) + diphosphate(3-) + AMP + L-asparagine zwitterion <=> NH4(+) + ATP + L-aspartate(1-)  (intracellular)
   Genes: MHH_c05860 or MHH_c00230 or MHH_c20900

3. L-Asparagine amidohydrolase, EC 3.5.1.1, 3.5.1.38, 3.5.5.4
   NH4(+) + L-aspartate(1-) <=> L-asparagine zwitterion + H2O  (intracellular)
   Genes: MHH_c00230 or MHH_c20900 or MHH_c05860

Genes: MHH_c05860, MHH_c00230, MHH_c20900, MHH_c28350

Subsystem: Cyanoamino acid metabolism